382_genome (pavan-kumar-s/community_modelling): D-myo-inositol (1,4,5)-trisphosphate degradation
Organism: an organism or community that the file does not name
7 reactions and 1 gene.

1. 1D-myo-Inositol 1-phosphate phosphohydrolase, EC 3.1.3.25
   H2O + Inositol 1-phosphate -> Phosphate + L-Inositol  (cytosol)
   Genes: NODE_1_1180891_1181691

2. 1D-myo-Inositol 4-phosphate phosphohydrolase, EC 3.1.3.25
   H2O + Inositol 4-phosphate -> Phosphate + L-Inositol  (cytosol)
   Genes: NODE_1_1180891_1181691

3. 1D-myo-Inositol 3-phosphate phosphohydrolase, EC 3.1.3.25
   H2O + Inositol 3-phosphate -> Phosphate + L-Inositol  (cytosol)
   Genes: NODE_1_1180891_1181691

4. myo-inositol-phosphate phosphohydrolase, EC 3.1.3.25
   H2O + myo-Inositol phosphate -> Phosphate + L-Inositol  (cytosol)
   Genes: NODE_1_1180891_1181691

5. RXN-10953, EC 3.1.3.25
   H2O + L-myo-Inositol 5-phosphate -> Phosphate + H+ + L-Inositol  (cytosol)
   Genes: NODE_1_1180891_1181691

6. RXN-10949, EC 3.1.3.25
   H2O + (1R,2R,3R,4R,5R,6S)-2,3,4,5,6-pentahydroxycyclohexyl phosphate -> Phosphate + L-Inositol  (cytosol)
   Genes: NODE_1_1180891_1181691

7. myo-Inositol Synthesis, EC 3.1.3.25
   H2O + D-glucose-6-phosphate -> Phosphate + L-Inositol  (cytosol)
   Genes: NODE_1_1180891_1181691